Fatty acid elongation in Parascardovia denticolens DSM 10105 = JCM 12538
Subsystem of KBase model GCF_001042675.1, a genome-scale metabolic model of Parascardovia denticolens DSM 10105 = JCM 12538. It holds 12 reactions and 2 genes.
The model file names no subsystems; reactions are grouped by the subsystem or pathway that their identifiers have in BiGG, VMH, KEGG or MetaCyc, so a group may be only a fragment of its pathway.

1. (S)-3-Hydroxyhexadecanoyl-CoA:NAD+ oxidoreductase (rxn03239_c0), EC 1.1.1.211, 1.1.1.35
   NAD + (S)-3-Hydroxyhexadecanoyl-CoA ⇌ NADH + H+ + 3-Oxopalmitoyl-CoA  (cytosol)
   Genes: PSDT_RS02640
   KEGG R04737

2. myristoyl-CoA:acetylCoA C-myristoyltransferase (rxn02804_c0), EC 2.3.1.155, 2.3.1.16
   Acetyl-CoA + Myristoyl-CoA ⇌ CoA + 3-Oxopalmitoyl-CoA  (cytosol)
   Genes: PSDT_RS05885
   KEGG R03991

3. Hexanoyl-CoA:acetyl-CoA C-acyltransferase (rxn03248_c0), EC 2.3.1.16
   Acetyl-CoA + Hexanoyl-CoA ⇌ CoA + 3-Oxooctanoyl-CoA  (cytosol)
   Genes: PSDT_RS05885
   KEGG R04747

4. (S)-Hydroxyoctanoyl-CoA:NAD+ oxidoreductase (rxn03246_c0), EC 1.1.1.211, 1.1.1.35
   NAD + (S)-Hydroxyoctanoyl-CoA ⇌ NADH + H+ + 3-Oxooctanoyl-CoA  (cytosol)
   Genes: PSDT_RS02640
   KEGG R04745

5. (S)-3-Hydroxytetradecanoyl-CoA:NAD+ oxidoreductase (rxn06777_c0), EC 1.1.1.211, 1.1.1.35
   NAD + (S)-3-Hydroxytetradecanoyl-CoA ⇌ NADH + H+ + 3-Oxotetradecanoyl-CoA  (cytosol)
   Genes: PSDT_RS02640
   KEGG R04739

6. Lauroyl-CoA:acetyl-CoA C-acyltransferase (rxn06510_c0), EC 2.3.1.16
   Acetyl-CoA + Lauroyl-CoA ⇌ CoA + 3-Oxotetradecanoyl-CoA  (cytosol)
   Genes: PSDT_RS05885
   KEGG R03858

7. (S)-Hydroxydecanoyl-CoA:NAD+ oxidoreductase (rxn03244_c0), EC 1.1.1.211, 1.1.1.35
   NAD + (S)-Hydroxydecanoyl-CoA ⇌ NADH + H+ + 3-Oxodecanoyl-CoA  (cytosol)
   Genes: PSDT_RS02640
   KEGG R04743

8. Octanoyl-CoA:acetyl-CoA C-acyltransferase (rxn02680_c0), EC 2.3.1.16
   Acetyl-CoA + Octanoyl-CoA ⇌ CoA + 3-Oxodecanoyl-CoA  (cytosol)
   Genes: PSDT_RS05885
   KEGG R03778

9. Decanoyl-CoA:acetyl-CoA C-acyltransferase (rxn03243_c0), EC 2.3.1.16
   Acetyl-CoA + Decanoyl-CoA ⇌ CoA + 3-Oxododecanoyl-CoA  (cytosol)
   Genes: PSDT_RS05885
   KEGG R04742

10. (S)-3-Hydroxydodecanoyl-CoA:NAD+ oxidoreductase (rxn03242_c0), EC 1.1.1.211, 1.1.1.35
   NAD + (S)-3-Hydroxydodecanoyl-CoA ⇌ NADH + H+ + 3-Oxododecanoyl-CoA  (cytosol)
   Genes: PSDT_RS02640
   KEGG R04741

11. (S)-Hydroxyhexanoyl-CoA:NAD+ oxidoreductase (rxn03249_c0), EC 1.1.1.211, 1.1.1.35
   NAD + (S)-Hydroxyhexanoyl-CoA ⇌ NADH + H+ + 3-Oxohexanoyl-CoA  (cytosol)
   Genes: PSDT_RS02640
   KEGG R04748

12. butanoyl-CoA:acetyl-CoA C-butanoyltransferase (rxn00874_c0), EC 2.3.1.16, 2.3.1.9
   Acetyl-CoA + Butyryl-CoA ⇌ CoA + 3-Oxohexanoyl-CoA  (cytosol)
   Genes: PSDT_RS05885 or PSDT_RS05885
   KEGG R01177